Phenylalanine, tyrosine and tryptophan biosynthesis in Prevotella melaninogenica
Subsystem of 28132.5 (emmamglass/PATHGENN), a genome-scale metabolic model of Prevotella melaninogenica. It holds 16 reactions and 14 genes.
The model file names no subsystems; reactions are grouped by the subsystem or pathway that their identifiers have in BiGG, VMH, KEGG or MetaCyc, so a group may be only a fragment of its pathway.
The model names genes by KEGG entries, such as pmz:HMPREF0659_A6714. These are probably homologs, not this organism's own genes.

1. Shikimate 5-Dehydrogenase (rxn27110_c), EC 1.1.1.25, 1.1.1.282
   Shikimate + NADP ⇌ 3-Dehydroshikimate + NADPH + H+  (cytosol)
   Genes: pmz:HMPREF0659_A6714 or ptp:RCA23_c30470

2. 3-DEHYDROQUINATE-DEHYDRATASE-RXN (rxn30580_c), EC 4.2.1.10
   5-Dehydroquinate ⇌ H2O + 3-Dehydroshikimate  (cytosol)
   Genes: pfus:ADJ77_07310

3. (1S,2R)-1-C-(Indol-3-Yl)Glycerol 3-Phosphate D-Glyceraldehyde-3-Phosphate-Lyase (rxn33281_c), EC 4.1.2.8, 4.2.1.20
   Indoleglycerol phosphate ⇌ indol + Glyceraldehyde3-phosphate  (cytosol)
   Genes: pje:CRM71_09950

4. L-Serine hydro-lyase (adding indoleglycerol-phosphate) (rxn30979_c), EC 4.2.1.122, 4.2.1.20
   L-Serine + indol → L-Tryptophan + H2O  (cytosol)
   Genes: pje:CRM71_09950

5. L-arogenate:2-oxoglutarate aminotransferase (rxn37694_c), EC 2.6.1.57, 2.6.1.78
   Pretyrosine + Oxaloacetate ⇌ L-Aspartate + Prephenate  (cytosol)
   Genes: mdv:C5Q96_00430

6. Prephenate Hydro-Lyase (Decarboxylating; Phenylpyruvate-Forming) (rxn01000_c), EC 4.2.1.51, 4.2.1.91
   Prephenate + H+ → H2O + CO2 + Phenylpyruvate  (cytosol)

7. ATP:shikimate 3-phosphotransferase (rxn38710_c), EC 2.7.1.71
   ATP + Shikimate ⇌ ADP + H+ + 3-phosphoshikimate  (cytosol)
   Genes: pmz:HMPREF0659_A5135

8. 3-Phosphoshikimate 1-Carboxyvinyltransferase (rxn33166_c), EC 2.5.1.19
   3-phosphoshikimate + Phosphoenolpyruvate → 5-O--1-Carboxyvinyl-3-phosphoshikimate + Phosphate  (cytosol)
   Genes: elt:FGE20_03965 or pmz:HMPREF0659_A5455

9. Chorismate Synthase (rxn32460_c), EC 4.2.3.5
   5-O--1-Carboxyvinyl-3-phosphoshikimate → Phosphate + Chorismate  (cytosol)
   Genes: pmz:HMPREF0659_A5519

10. ANS (rxn38043_c), EC 4.1.3.27
   L-Glutamine + Chorismate → Anthranilate + Pyruvate + L-Glutamate + H+  (cytosol)
   Genes: pmz:HMPREF0659_A5927

11. ANPRT (rxn38274_c), EC 2.4.2.18
   Anthranilate + PRPP → PPi + H+ + N-5-phosphoribosyl-anthranilate  (cytosol)
   Genes: daa:AKL17_1428

12. Pra Isomerase (rxn28082_c), EC 5.3.1.24
   N-5-phosphoribosyl-anthranilate ⇌ 1-(2-carboxyphenylamino)-1-deoxyribulose 5-phosphate  (cytosol)
   Genes: pmz:HMPREF0659_A5926

13. Chorismate Pyruvate-Lyase (Amino-Accepting; Anthranilate-Forming) (rxn32242_c), EC 4.1.3.27
   NH3 + Chorismate → H2O + Pyruvate + H+ + Anthranilate  (cytosol)
   Genes: pmz:HMPREF0659_A5927

14. Chorismate Mutase (rxn33299_c), EC 5.4.99.5
   Chorismate → Prephenate  (cytosol)
   Genes: pmz:HMPREF0659_A5512

15. Phosphoenolpyruvate:D-Erythrose-4-Phosphate C-(1-Carboxyvinyl)Transferase (Phosphate Hydrolysing, 2-Carboxy-2-Oxoethyl-Forming) (rxn01332_c), EC 2.5.1.54, 4.1.2.15
   H2O + Phosphoenolpyruvate + D-Erythrose4-phosphate → DAHP + Phosphate  (cytosol)

16. 3-Dehydroquinate-Synthase-Rxn.D (rxn32559_c), EC 4.2.3.4
   DAHP → Phosphate + 5-Dehydroquinate  (cytosol)
   Genes: pmz:HMPREF0659_A7146